Pantothenate and CoA biosynthesis in Helicobacter pylori (strain Cuz20)
Subsystem of Path2Models BMID000000142255, a genome-scale metabolic model of Helicobacter pylori (strain Cuz20). It holds 16 reactions and 10 genes.
The model assigns no subsystems; reactions are grouped by the KEGG pathway of their KEGG reaction, so a group may be only a fragment of its pathway. Arrows are two-way because the pipeline did not curate directions.

1. L-Valine:2-oxoglutarate aminotransferase, EC 2.6.1.42, 2.6.1.6
   3-methyl-2-oxobutanoate + L-glutamate <-> L-valine zwitterion + 2-oxoglutarate  (intracellular)
   Genes: HPCU_07400
   KEGG R01214

2. L-aspartate 1-carboxy-lyase (beta-alanine-forming), EC 4.1.1.11, 4.1.1.15
   H(+) + L-aspartate(1-) <-> CO(2) + beta-alanine zwitterion  (intracellular)
   Genes: HPCU_00155
   KEGG R00489

3. (R)-Pantoate:beta-alanine ligase (AMP-forming), EC 6.3.2.1
   H(+) + diphosphate(3-) + AMP + (R)-pantothenate <-> beta-alanine zwitterion + ATP + (R)-pantoate  (intracellular)
   Genes: HPCU_00030
   KEGG R02473

4. Pantothenate amidohydrolase, EC 3.5.1.22
   H2O + (R)-pantothenate <-> beta-alanine zwitterion + (R)-pantoate  (intracellular)
   Genes: HPCU_00030
   KEGG R02474

5. N-[(R)-4'-Phosphopantothenoyl]-L-cysteine carboxy-lyase, EC 4.1.1.36
   H(+) + N-[(R)-4-phosphonatopantothenoyl]-L-cysteinate <-> CO(2) + D-pantetheine 4'-phosphate  (intracellular)
   Genes: HPCU_04450
   KEGG R03269

6. ATP:pantothenate 4'-phosphotransferase, EC 2.7.1.33, 2.7.1.34
   H(+) + D-pantetheine 4'-phosphate + ADP <-> pantetheine + ATP  (intracellular)
   Genes: HPCU_04580
   KEGG R02971

7. ATP:pantetheine-4'-phosphate adenylyltransferase, EC 2.7.7.3
   H(+) + ATP + D-pantetheine 4'-phosphate <-> diphosphate(3-) + 3'-dephospho-CoA(2-)  (intracellular)
   Genes: HPCU_07435
   KEGG R03035

8. ATP:dephospho-CoA 3'-phosphotransferase, EC 2.7.1.24
   H(+) + CoA + ADP <-> ATP + 3'-dephospho-CoA(2-)  (intracellular)
   Genes: HPCU_04400
   KEGG R00130

9. Dephospho-CoA nucleotidohydrolase, EC 3.6.1.9
   H2O + 3'-dephospho-CoA(2-) <-> 2 H(+) + AMP + D-pantetheine 4'-phosphate  (intracellular)
   Genes: HPCU_07435
   KEGG R03036

10. (R)-4'-Phosphopantothenate:L-cysteine ligase, EC 6.3.2.5
   H(+) + diphosphate(3-) + AMP + N-[(R)-4-phosphonatopantothenoyl]-L-cysteinate <-> ATP + (R)-4'-phosphopantothenate + L-cysteine zwitterion  (intracellular)
   Genes: HPCU_04450
   KEGG R04230

11. (R)-4'-Phosphopantothenate:L-cysteine ligase, EC 6.3.2.5
   (R)-4'-phosphopantothenate + L-cysteine zwitterion + CTP(3-) <-> H(+) + diphosphate(3-) + CMP + N-[(R)-4-phosphonatopantothenoyl]-L-cysteinate  (intracellular)
   Genes: HPCU_04450
   KEGG R04231

12. ATP:pantothenate 4'-phosphotransferase, EC 2.7.1.33
   H(+) + N-[(R)-4-phosphonatopantothenoyl]-L-cysteinate + ADP <-> ATP + N-[(R)-pantothenoyl]-L-cysteinate  (intracellular)
   Genes: HPCU_04580
   KEGG R04391

13. ATP:pantothenate 4'-phosphotransferase, EC 2.7.1.33
   H(+) + (R)-4'-phosphopantothenate + ADP <-> ATP + (R)-pantothenate  (intracellular)
   Genes: HPCU_04580
   KEGG R03018

14. CoA:apo-[acyl-carrier-protein] pantetheinephosphotransferase, EC 2.7.8.-, 2.7.8.7
   CoA + apo-[acyl-carrier protein] <-> adenosine 3',5'-bisphosphate + holo-[acyl-carrier protein]  (intracellular)
   Genes: HPCU_04275
   KEGG R01625

15. 5,10-Methylenetetrahydrofolate:3-methyl-2-oxobutanoate hydroxymethyltransferase, EC 2.1.2.11
   (6R)-5,10-methylenetetrahydrofolate + H2O + 3-methyl-2-oxobutanoate <-> (6S)-5,6,7,8-tetrahydrofolate + 2-dehydropantoate  (intracellular)
   Genes: HPCU_02280
   KEGG R01226

16. 2,3-Dihydroxy-3-methylbutanoate:NADP+ oxidoreductase (isomerizing), EC 1.1.1.86
   H(+) + 2-acetyllactate + NADPH <-> NADP(+) + 2,3-dihydroxy-3-methylbutanoate  (intracellular)
   Genes: HPCU_01980
   KEGG R03051, R04439

Genes: HPCU_07400, HPCU_00030, HPCU_00155, HPCU_04400, HPCU_04275, HPCU_04580, HPCU_04450, HPCU_02280, HPCU_01980, HPCU_07435